Aromatic Compounds Degradation, B Ketoadipate pathway in an organism or community that the file does not name
Subsystem of 939 (emmaatlls/git_repository_emma), a genome-scale metabolic model of an organism or community that the file does not name. It holds 18 reactions and 14 genes.
The model file names no subsystems; reactions are grouped by the subsystem or pathway that their identifiers have in BiGG, VMH, KEGG or MetaCyc, so a group may be only a fragment of its pathway.

- Trans 4 Hydroxycinnamate + ATP + CoA -> AMP + P coumaroyl CoA C30H38N7O18P3S1 + Diphosphate in the cytosol. 4-Coumarate:Coa Ligase (AMP-Forming) (EC 6.2.1.12), encoded by GFFONJ_02386. Rhea 19641, 19642; KEGG R01616; MetaNetX MNXR94998.
- P coumaroyl CoA C30H38N7O18P3S1 + H2O -> 4-Hydroxybenzaldehyde + Acetyl-CoA in the cytosol. Enoyl CoA hydratasealdolase, no gene assigned. MetaNetX MNXR96826.
- 4-Hydroxybenzoate + H+ + NADPH + O2 -> 3,4-Dihydroxybenzoate + H2O + NADP+ in the cytosol. 4 hydroxybenzoate NADPHoxygen oxidoreductase  3 hydroxylating (EC 1.14.13.2, 1.14.13.33), encoded by GFFONJ_00612. Rhea 19477, 19478; KEGG R01298; MetaNetX MNXR95009.
- 3,4-Dihydroxybenzoate + O2 -> Cis,cis-Butadiene-1,2,4-tricarboxylate + 2 H+ in the cytosol. Protocatechuate 3 4 dioxygenase (EC 1.13.11.3), encoded by GFFONJ_00626 and GFFONJ_00627. Rhea 10084, 10085; KEGG R01631; MetaNetX MNXR102399.
- Cis,cis-Butadiene-1,2,4-tricarboxylate + H+ -> 4-Carboxymuconolactone in the cytosol. 3 carboxy cis cis muconate cycloisomerase (EC 5.5.1.2), encoded by GFFONJ_00628. Rhea 23656, 23657; KEGG R03307; MetaNetX MNXR101765.
- 4-Carboxymuconolactone + H+ -> 5-Oxo-4,5-dihydrofuran-2-acetate + CO2 in the cytosol. 4-CARBOXYMUCONOLACTONE-DECARBOXYLASE-RXN (EC 4.1.1.44), encoded by GFFONJ_00625. KEGG R03470; MetaNetX MNXR94999.
- 5-Oxo-4,5-dihydrofuran-2-acetate + H2O -> 3-Oxoadipate + H+ in the cytosol. 3-oxoadipate enol-lactone hydrolase (EC 3.1.1.24), encoded by GFFONJ_00624. Rhea 10184, 10185; KEGG R02991; MetaNetX MNXR102247.
- 3-Oxoadipate + Succinyl-CoA -> 3-Oxoadipyl-CoA + Succinate in the cytosol. 3-oxoadipate CoA-transferase (EC 2.8.3.6), encoded by GFFONJ_00629 and GFFONJ_00630. Rhea 12048, 12049; KEGG R02990; MetaNetX MNXR94940.
- Benzoate + H+ + NADH + O2 -> Cis-1,2-Dihydroxycyclohexa-3,5-diene-1-carboxylate + NAD+ in the cytosol. Benzoate 1,2-dioxygenase (EC 1.14.12.10), encoded by GFFONJ_01068. Rhea 12633, 12634; KEGG R05621; MetaNetX MNXR96359.
- Cis-1,2-Dihydroxycyclohexa-3,5-diene-1-carboxylate + NAD+ -> Catechol + CO2 + NADH in the cytosol. 1,2-dihydrodihydroxybenzoate dehydrogenase (EC 1.3.1.25), no gene assigned. Rhea 11560, 11561; KEGG R00813; MetaNetX MNXR96366.
- 3,4-Dihydroxy-trans-cinnamate + ATP + CoA -> AMP + Caffeoyl-CoA + Diphosphate in the cytosol. Feruloyl coenzyme A synthetase  AMP forming (EC 6.2.1.12), encoded by GFFONJ_02386. Rhea 36299, 36300; KEGG R01943; MetaNetX MNXR96446.
- Caffeoyl-CoA + H2O -> 3,4-dihydroxybenzaldehyde + Acetyl-CoA in the cytosol. Enoyl CoA hydratasealdolase, no gene assigned. Rhea 36307, 36308; MetaNetX MNXR96441.
- 3,4-dihydroxybenzaldehyde + H2O + NAD+ -> 3,4-Dihydroxybenzoate + 2 H+ + NADH in the cytosol. Vanillin NAD oxidoreductase  34dhbald, encoded by GFFONJ_00614. Rhea 36311, 36312; MetaNetX MNXR105210.
- 3-Dehydroshikimate -> 3,4-Dihydroxybenzoate + H2O in the cytosol. Dehydroshikimate dehydratase (EC 4.2.1.118), encoded by GFFONJ_02360. Rhea 24848, 24849; KEGG R01627; MetaNetX MNXR97453.
- ATP + CoA + Ferulate -> AMP + Feruloyl-CoA + Diphosphate in the cytosol. Feruloyl coenzyme A synthetase  AMP forming (EC 6.2.1.12, 6.2.1.34), encoded by GFFONJ_02386. Rhea 36251, 36252; KEGG R02194; MetaNetX MNXR99582.
- Feruloyl-CoA + H2O -> Acetyl-CoA + Vanillin in the cytosol. Enoyl coa hydratasealdolase (EC 4.1.2.41), no gene assigned. MetaNetX MNXR99474.
- H2O + NAD+ + Vanillin -> 2 H+ + NADH + Vanillate in the cytosol. VanillinNAD oxidoreductase (EC 1.2.1.67), encoded by GFFONJ_00614. Rhea 13309, 13310; KEGG R05699; MetaNetX MNXR105208.
- H+ + NADH + O2 + Vanillate -> 3,4-Dihydroxybenzoate + Formaldehyde + H2O + NAD+ in the cytosol. Vanillateoxygen oxidoreductase  demethylating (EC 1.14.13.82), encoded by GFFONJ_01917 and GFFONJ_02600. Rhea 13021, 13022; KEGG R05274; MetaNetX MNXR105212.

Genes: GFFONJ_00629, GFFONJ_00630, GFFONJ_02386, GFFONJ_00625, GFFONJ_00612, GFFONJ_01068, GFFONJ_02360, GFFONJ_00628, GFFONJ_00624, GFFONJ_00626, GFFONJ_00627, GFFONJ_00614, GFFONJ_01917, GFFONJ_02600